Riboflavin metabolism in an organism or community that the file does not name
Subsystem of iGD1575 (diCenzo-GC/Tn-Core), a genome-scale metabolic model of an organism or community that the file does not name. It holds 9 reactions and 7 genes.
The model file names no subsystems; reactions are grouped by the subsystem or pathway that their identifiers have in BiGG, VMH, KEGG or MetaCyc, so a group may be only a fragment of its pathway.

1. 5-amino-6-(5-phosphoribitylamino)uracil:NADP+ 1'-oxidoreductase, EC 1.1.1.193
   NADP + 5-Amino-6--5-phosphoribitylaminouracil <=> H+ + NADPH + 5-Amino-6--5-phosphoribosylaminouracil  (cytosol)
   Genes: smc01772

2. GTP 7,8-8,9-dihydrolase (pyrophosphate-forming), EC 3.5.4.25
   3 H2O + GTP => H+ + PPi + Formate + 2,5-Diamino-6-(5'-phosphoribosylamino)-4-pyrimidineone  (cytosol)
   Genes: smc00008

3. 2,5-Diamino-6-hydroxy-4-(5-phosphoribosylamino)-pyrimidine, EC 3.5.4.26
   H+ + H2O + 2,5-Diamino-6-(5'-phosphoribosylamino)-4-pyrimidineone => NH3 + 5-Amino-6--5-phosphoribosylaminouracil  (cytosol)
   Genes: (smc01772 and smc01772) or smc02414

4. 3,4-Dihydroxy-2-butanone 4-phosphate synthase, EC 4.1.99.12
   D-Ribulose5-phosphate => H+ + Formate + 3-4-dihydroxy-2-butanone4-phosphate  (cytosol)
   Genes: smc00008 and smc00008

5. 6,7-Dimethyl-8-(1-D-ribityl)lumazine:6,7-dimethyl-8-(1-D-ribityl), EC 2.5.1.78
   4--1-D-Ribitylamino-5-aminouracil + 3-4-dihydroxy-2-butanone4-phosphate <=> H+ + 2 H2O + Phosphate + 6-7-Dimethyl-8--1-D-ribityllumazine  (cytosol)
   Genes: smc01609 or smc01777

6. 6,7-Dimethyl-8-(1-D-ribityl)lumazine:6,7-dimethyl-8-(1-D-ribityl), EC 2.5.1.9
   2 6-7-Dimethyl-8--1-D-ribityllumazine => Riboflavin + 4--1-D-Ribitylamino-5-aminouracil  (cytosol)
   Genes: smc01773

7. ATP:riboflavin 5'-phosphotransferase, EC 2.7.1.26
   ATP + Riboflavin <=> ADP + FMN  (cytosol)
   Genes: smc00909 and smc00909

8. ATP:FMN adenylyltransferase, EC 2.7.7.2
   ATP + FMN => PPi + FAD  (cytosol)
   Genes: smc00909 and smc00909

9. pyrimidine phosphatase, EC 3.1.3.-, 3.1.3.104
   H2O + 5-Amino-6--5-phosphoribitylaminouracil => H+ + Phosphate + 4--1-D-Ribitylamino-5-aminouracil  (cytosol)
   Genes: unknown gene

Genes: smc01772, smc00909, smc02414, smc00008, smc01609, smc01777, smc01773